# Amino Sugar and Nucleotide Sugar Metabolism I (SMP0450122)

Organism: Salmonella enterica subsp. enterica serovar Heidelberg str. SL476
Category: Metabolite Pathway / Metabolic
Propagated by homology from SMP0000905

## Description
The synthesis of amino sugars and nucleotide sugars starts with the phosphorylation of N-Acetylmuramic acid (MurNac) through its transport from the periplasmic space to the cytoplasm. Once in the cytoplasm, MurNac and water undergo a reversible reaction through a N-acetylmuramic acid 6-phosphate etherase, producing a D-lactic acid and N-Acetyl-D-Glucosamine 6-phosphate. This latter compound can also be introduced into the cytoplasm through a phosphorylating PTS permase in the inner membrane that allows for the transport of N-Acetyl-D-glucosamine from the periplasmic space. N-Acetyl-D-Glucosamine 6-phosphate can also be obtained from chitin dependent reactions. Chitin is hydrated through a bifunctional chitinase to produce chitobiose. This in turn gets hydrated by a beta-hexosaminidase to produce N-acetyl-D-glucosamine. The latter undergoes an atp dependent phosphorylation leading to the production of N-Acetyl-D-Glucosamine 6-phosphate. N-Acetyl-D-Glucosamine 6-phosphate is then be deacetylated in order to produce Glucosamine 6-phosphate through a N-acetylglucosamine-6-phosphate deacetylase. This compound can either be isomerized or deaminated into Beta-D-fructofuranose 6-phosphate through a glucosamine-fructose-6-phosphate aminotransferase and a glucosamine-6-phosphate deaminase respectively. Glucosamine 6-phosphate undergoes a reversible reaction to glucosamine 1 phosphate through a phosphoglucosamine mutase. This compound is then acetylated through a bifunctional protein glmU to produce a N-Acetyl glucosamine 1-phosphate. N-Acetyl glucosamine 1-phosphate enters the nucleotide sugar synthesis by reacting with UTP and hydrogen ion through a bifunctional protein glmU releasing pyrophosphate and a Uridine diphosphate-N-acetylglucosamine.This compound can either be isomerized into a UDP-N-acetyl-D-mannosamine or undergo a reaction with phosphoenolpyruvic acid through UDP-N-acetylglucosamine 1-carboxyvinyltransferase releasing a phosphate and a UDP-N-Acetyl-alpha-D-glucosamine-enolpyruvate. UDP-N-acetyl-D-mannosamine undergoes a NAD dependent dehydrogenation through a UDP-N-acetyl-D-mannosamine dehydrogenase, releasing NADH, a hydrogen ion and a UDP-N-Acetyl-alpha-D-mannosaminuronate, This compound is then used in the production of enterobacterial common antigens. UDP-N-Acetyl-alpha-D-glucosamine-enolpyruvate is reduced through a NADPH dependent UDP-N-acetylenolpyruvoylglucosamine reductase, releasing a NADP and a UDP-N-acetyl-alpha-D-muramate. The latter is also involved in the D-glutamine and D-glutamate metabolism.